One subsystem of KBase model GCF_000024285.1, a genome-scale metabolic model of Alicyclobacillus acidocaldarius subsp. acidocaldarius DSM 446: 5 reactions and 18 genes.
The model file names no subsystems; reactions are grouped by the subsystem or pathway that their identifiers have in BiGG, VMH, KEGG or MetaCyc, so a group may be only a fragment of its pathway.

reaction | equation | compartment | EC | gene rule | PMID
(S)-3-Hydroxybutanoyl-CoA:NAD+ oxidoreductase | NAD + (S)-3-Hydroxybutyryl-CoA ⇌ NADH + H+ + Acetoacetyl-CoA | cytosol | 1.1.1.211, 1.1.1.35 | AACI_RS06195 and AACI_RS07845 and AACI_RS10200 | -
Acetyl-CoA:acetyl-CoA C-acetyltransferase | 2 Acetyl-CoA ⇌ CoA + Acetoacetyl-CoA | cytosol | 2.3.1.9 | (AACI_RS07220 and AACI_RS07850 and AACI_RS10170 and AACI_RS04085 and AACI_RS00755) or (AACI_RS07220 and AACI_RS07850 and AACI_RS10170 and AACI_RS04085 and AACI_RS00755) | -
acyl-CoA dehydrogenase (octanoyl-CoA) | NADH + H+ + (2E)-Octenoyl-CoA → NAD + Octanoyl-CoA | cytosol | - | AACI_RS00795 and AACI_RS07195 and AACI_RS07855 and AACI_RS04770 and AACI_RS09120 and AACI_RS13865 | -
acyl-CoA dehydrogenase (tetradecanoyl-CoA) | NADH + H+ + (2E)-Tetradecenoyl-CoA → NAD + Myristoyl-CoA | cytosol | - | AACI_RS00795 and AACI_RS07195 and AACI_RS07855 and AACI_RS09120 and AACI_RS04770 and AACI_RS13865 | -
(S)-3-Hydroxybutanoyl-CoA hydro-lyase | (S)-3-Hydroxybutyryl-CoA ⇌ H2O + Crotonyl-CoA | cytosol | 4.2.1.-, 4.2.1.17, 4.2.1.55 | AACI_RS04080 and AACI_RS04145 and AACI_RS10130 and AACI_RS00745 | -

Genes: AACI_RS06195, AACI_RS07845, AACI_RS10200, AACI_RS07220, AACI_RS07850, AACI_RS10170, AACI_RS04085, AACI_RS00755, AACI_RS00795, AACI_RS07195, AACI_RS07855, AACI_RS04770, AACI_RS09120, AACI_RS13865, AACI_RS04080, AACI_RS04145, AACI_RS10130, AACI_RS00745

Subsystem: Fatty Acid Degradation